Lipopolysaccharide biosynthesis in Dehalococcoides mccartyi 195
Subsystem of KBase model GCF_000011905.1, a genome-scale metabolic model of Dehalococcoides mccartyi 195. It holds 18 reactions and 2 genes.
The model file names no subsystems; reactions are grouped by the subsystem or pathway that their identifiers have in BiGG, VMH, KEGG or MetaCyc, so a group may be only a fragment of its pathway.

1. phosphoenolpyruvate:D-arabinose-5-phosphate C-(1-carboxyvinyl)transferase (phosphate-hydrolysing, 2-carboxy-2-oxoethyl-forming), EC 2.5.1.55, 4.1.2.16
   H2O + Phosphoenolpyruvate + D-Arabinose5-phosphate → Phosphate + 3-Deoxy-D-manno-octulosonate8-phosphate  (cytosol)
   KEGG R03254

2. 3-Deoxy-D-manno-octulosonate-8-phosphate 8-phosphohydrolase, EC 3.1.3.45
   H2O + 3-Deoxy-D-manno-octulosonate8-phosphate → Phosphate + KDO  (cytosol)
   KEGG R03350

3. CTP:3-deoxy-D-manno-octulosonate cytidylyltransferase, EC 2.7.7.38
   CTP + KDO → PPi + H+ + CMP-KDO  (cytosol)
   KEGG R03351

4. CMP-3-deoxy-D-manno-oct-2-ulosonate:lipid IVA 3-deoxy-D-manno-oct-2-ulosonate transferase, EC 2.4.99.12
   CMP-KDO + Lipid IV(A) → CMP + H+ + KDO-lipid IV(A)  (cytosol)
   KEGG R04658

5. CMP-3-deoxy-D-manno-oct-2-ulosonate:(KDO)-lipid IVA 3-deoxy-D-manno-oct-2-ulosonate transferase, EC 2.4.99.13
   CMP-KDO + KDO-lipid IV(A) → CMP + H+ + kdo2-lipid iva  (cytosol)
   KEGG R06285

6. Endotoxin Synthesis (lauroyl transferase), EC 2.3.1.-, 2.3.1.241
   kdo2-lipid iva + Dodecanoyl-ACP → Lauroyl-KDO2-lipid IV(A) + ACP  (cytosol)
   KEGG R05146

7. Endotoxin Synthesis (myristoyl transferase), EC 2.3.1.-
   Lauroyl-KDO2-lipid IV(A) + Myristoyl-ACP → kdo2-lipid a + ACP  (cytosol)
   KEGG R05075

8. (R)-3-Hydroxytetradecanoly-[acyl-carrier-protein]:UDP-N-acetyl-glucosamine 3-O-(3-hydroxytetradecanoyl)transferase, EC 2.3.1.129
   UDP-N-acetylglucosamine + H+ + HMA → UDP-3-O-(beta-hydroxymyristoyl)-N-acetylglucosamine + ACP  (cytosol)
   KEGG R04567

9. UDP-3-O-[(3R)-3-hydroxymyristoyl]-N-acetylglucosamine amidohydrolase, EC 3.5.1.108
   H2O + UDP-3-O-(beta-hydroxymyristoyl)-N-acetylglucosamine ⇌ Acetate + UDP-3-O-(beta-hydroxymyristoyl)-D-glucosamine  (cytosol)
   Genes: DET_RS00570
   KEGG R04587

10. (3R)-3-hydroxymyristoyl-[acyl-carrier protein]:UDP-3-O-[(3R)-3-hydroxymyristoyl]-alpha-D-glucosamine N-acetyltransferase, EC 2.3.1.191
   UDP-3-O-(beta-hydroxymyristoyl)-D-glucosamine + HMA → UDP-2,3-bis(3-hydroxytetradecanoyl)glucosamine + ACP  (cytosol)
   KEGG R04550

11. UDP-2,3-bis[(3R)-3-hydroxymyristoyl]-alpha-D-glucosamine 2,3-bis[(3R)-3-hydroxymyristoyl]-beta-D-glucosaminyl 1-phosphate phosphohydrolase, EC 3.6.1.54
   H2O + UDP-2,3-bis(3-hydroxytetradecanoyl)glucosamine → 2 H+ + UMP + Lipid X  (cytosol)
   KEGG R04549

12. UDP-2,3-bis(3-hydroxytetradecanoyl)glucosamine:2,3-bis-(3-hydroxytetradecanoyl)-alpha-D-glucosaminyl-1-phosphate 2,3-bis(3-hydroxytetradecanoyl)-glucosaminyltransferase, EC 2.4.1.182
   UDP-2,3-bis(3-hydroxytetradecanoyl)glucosamine + Lipid X → UDP + Lipid A disaccharide  (cytosol)
   KEGG R04606

13. ATP:2,3,2',3'-tetrakis(3-hydroxytetradecanoyl)-D-glucosaminyl-beta-D-1,6-glucosaminyl-alpha-phosphate 4-O'-phosphotransferase, EC 2.7.1.130
   ATP + Lipid A disaccharide → ADP + H+ + Lipid IV(A)  (cytosol)
   KEGG R04657

14. D-glycero-beta-D-manno-heptose-7-phosphate aldose-ketose-isomerase, EC 5.3.1.28
   Sedoheptulose7-phosphate → D-Glycero-D-manno-heptose7-phosphate  (cytosol)
   KEGG R09768

15. ATP:D-glycero-beta-D-manno-heptose 7-phosphate 1-phosphotransferase, EC 2.7.1.167
   ATP + D-Glycero-D-manno-heptose7-phosphate → ADP + H+ + D-Glycero-D-manno-heptose1-7-bisphosphate  (cytosol)
   KEGG R05646

16. D-glycero-beta-D-manno-heptose 1,7-bisphosphate 7-phosphohydrolase, EC 3.1.3.82
   H2O + D-Glycero-D-manno-heptose1-7-bisphosphate → Phosphate + D-Glycero-D-manno-heptose1-phosphate  (cytosol)
   Genes: DET_RS01145
   KEGG R05647

17. ATP:D-glycero-beta-D-manno-heptose 1-phosphate adenylyltransferase, EC 2.7.7.70
   ATP + D-Glycero-D-manno-heptose1-phosphate → PPi + ADP-D-glycero-D-manno-heptose  (cytosol)
   KEGG R05644

18. ADP-D-glycero-D-manno-heptose 6-epimerase, EC 5.1.3.20
   ADP-D-glycero-D-manno-heptose → ADP-L-glycero-D-manno-heptose  (cytosol)
   KEGG R05176